BiGGr 562_30350: Alanine and Aspartate Metabolism
Organism: Escherichia coli (genome 562.30350)
9 reactions and 13 genes.
The model file names no subsystems; reactions are grouped by the subsystem or pathway that their identifiers have in BiGG, VMH, KEGG or MetaCyc, so a group may be only a fragment of its pathway.

reaction | equation | compartment | EC | gene rule | PMID
ALAR: alanine racemase | L-alanine <-> D-alanine | cytosol | 5.1.1.1 | FIEJCOKB_02695 or FIEJCOKB_04428 | -
__Ecoli_panGEMs__DAAD: D-Amino acid dehydrogenase | Flavin adenine dinucleotide oxidized + D-alanine + water -> FADH2(2-) + ammonium + pyruvate | cytosol | - | FIEJCOKB_02696 | -
ALATA_L: L-alanine transaminase | 2-oxoglutarate(2-) + L-alanine <-> L-glutamate(1-) + pyruvate | cytosol | 2.6.1.2 | FIEJCOKB_01505 or FIEJCOKB_01422 | -
ASPTA: aspartate transaminase | 2-oxoglutarate(2-) + L-aspartate(1-) <-> L-glutamate(1-) + oxaloacetate(2-) | cytosol | 2.6.1.1 | FIEJCOKB_02966 or FIEJCOKB_04425 | -
ASNNpp: L-asparaginase | L-asparagine + water -> L-aspartate(1-) + ammonium | periplasm | 3.5.1.1, 3.5.1.38, 3.5.5.4 | FIEJCOKB_00867 | -
ASPT: L-aspartase | L-aspartate(1-) -> fumarate(2-) + ammonium | cytosol | 4.3.1.1 | FIEJCOKB_04313 | -
ASNN: L-asparaginase | L-asparagine + water -> L-aspartate(1-) + ammonium | cytosol | 3.5.1.1, 3.5.1.38, 3.5.5.4 | FIEJCOKB_02122 or FIEJCOKB_03173 | -
ASNS2: asparagine synthetase | L-aspartate(1-) + ATP(4-) + ammonium -> adenosine 5'-monophosphate(2-) + L-asparagine + hydron + diphosphate(3-) | cytosol | 6.3.1.1, 6.3.5.4 | FIEJCOKB_04765 or FIEJCOKB_03332 | -
ASNS1: asparagine synthase (glutamine-hydrolysing) | L-aspartate(1-) + ATP(4-) + L-glutamine + water -> adenosine 5'-monophosphate(2-) + L-asparagine + L-glutamate(1-) + hydron + diphosphate(3-) | cytosol | 6.3.5.4 | FIEJCOKB_03332 | -

Genes: FIEJCOKB_02695, FIEJCOKB_04428, FIEJCOKB_01505, FIEJCOKB_01422, FIEJCOKB_02966, FIEJCOKB_04425, FIEJCOKB_04313, FIEJCOKB_02122, FIEJCOKB_03173, FIEJCOKB_04765, FIEJCOKB_03332, FIEJCOKB_00867, FIEJCOKB_02696